Pathway: Oxidative phosphorylation - Agrococcus sp. Marseille-Q4369
KEGG pathway agro00190
Organism: Agrococcus sp. Marseille-Q4369 (Prokaryotes > Bacteria > Actinomycetota > Agrococcus)
Projected from a reference pathway through KEGG orthologs, so not all of it need apply to this organism.
Class: Metabolism > Energy metabolism

Reactions:
Succinate + Quinone => Fumarate + Hydroquinone. Quinone + Succinate <=> Hydroquinone + Fumarate (R02164, EC 1.3.5.1). Catalysed by succinate dehydrogenase flavoprotein subunit: JSQ78_12070; succinate dehydrogenase iron-sulfur subunit: JSQ78_12065; succinate dehydrogenase cytochrome b subunit: sdhC (JSQ78_12080); succinate dehydrogenase membrane anchor subunit: JSQ78_12075.

Other genes on the map:
JSQ78_12625: NAD(P)/FAD-dependent oxidoreductase [K03885; EC 1.6.5.9]
JSQ78_03010: Rieske 2Fe-2S domain-containing protein [K03890; EC 7.1.1.8]
JSQ78_03015: ubiquinol-cytochrome c reductase cytochrome b subunit [K03891; EC 7.1.1.8]
JSQ78_03005: c-type cytochrome [K03889; EC 7.1.1.8]
JSQ78_02510: protoheme IX farnesyltransferase [K02257; EC 2.5.1.141]
JSQ78_03710: cytochrome c oxidase subunit 4 [K27109; EC 7.1.1.9]
JSQ78_03000: heme-copper oxidase subunit III [K02276; EC 7.1.1.9]
ctaD (JSQ78_03715): cytochrome c oxidase subunit I [K02274; EC 7.1.1.9]
coxB (JSQ78_03720): cytochrome c oxidase subunit II [K02275; EC 7.1.1.9]
JSQ78_02520: COX15/CtaA family protein [K02259; EC 1.17.99.9]
JSQ78_05920: cytochrome ubiquinol oxidase subunit I [K00425; EC 7.1.1.7]
cydB (JSQ78_05925): cytochrome d ubiquinol oxidase subunit II [K00426; EC 7.1.1.7]
JSQ78_04885: F0F1 ATP synthase subunit alpha [K02111; EC 7.1.2.2, 7.2.2.1]
atpD (JSQ78_04875): F0F1 ATP synthase subunit beta [K02112; EC 7.1.2.2, 7.2.2.1]
JSQ78_04880: F0F1 ATP synthase subunit gamma [K02115]
JSQ78_04890: F0F1 ATP synthase subunit delta [K02113]
JSQ78_04870: F0F1 ATP synthase subunit epsilon [K02114]
atpB (JSQ78_04905): F0F1 ATP synthase subunit A [K02108]
JSQ78_04895: F0F1 ATP synthase subunit B [K02109]
atpE (JSQ78_04900): ATP synthase F0 subunit C [K02110]
JSQ78_07555: inorganic diphosphatase [K01507; EC 3.6.1.1]
JSQ78_06345: RNA degradosome polyphosphate kinase [K00937; EC 2.7.4.1]

Modules complete in this genome:
Succinate dehydrogenase, prokaryotes (M00149)
Cytochrome bc1 complex respiratory unit (M00151)
Cytochrome c oxidase, prokaryotes (M00155)
F-type ATPase, prokaryotes and chloroplasts (M00157)
